One subsystem of model_Cparapsilosis_Clean (Jeong-Ih-Shin/polymicrobial-otitis-gem), a genome-scale metabolic model of an organism or community that the file does not name: 17 reactions and 23 genes.

1. cis,cis-3,6-Dodecadienoyl-CoA <=> trans,cis-Lauro-2,6-dienoyl-CoA, EC 5.3.3.8
   C05280_cis,cis-3,6-Dodecadienoyl-CoA <=> C05279_trans,cis-Lauro-2,6-dienoyl-CoA  (cytoplasmic)
   Genes: CPAR2_205570 or CPAR2_205560 or CPAR2_205500

2. Tetradecanoyl-CoA + Acetyl-CoA <=> CoA + 3-Oxopalmitoyl-CoA, EC 2.3.1.155, 2.3.1.16
   C00024_Acetyl-CoA + C02593_Tetradecanoyl-CoA <=> C00010_CoA + C05259_3-Oxopalmitoyl-CoA  (cytoplasmic)
   Genes: CPAR2_800020 or CPAR2_503690 or CPAR2_212970

3. Octanoyl-CoA + Acetyl-CoA <=> CoA + 3-Oxodecanoyl-CoA, EC 2.3.1.16
   C00024_Acetyl-CoA + C01944_Octanoyl-CoA <=> C00010_CoA + C05265_3-Oxodecanoyl-CoA  (cytoplasmic)
   Genes: CPAR2_503690 or CPAR2_212970 or CPAR2_800020

4. Acetyl-CoA + Butanoyl-CoA <=> CoA + 3-Oxohexanoyl-CoA, EC 1.3.8.1
   C00024_Acetyl-CoA + C00136_Butanoyl-CoA <=> C00010_CoA + C05269_3-Oxohexanoyl-CoA  (cytoplasmic)

5. 2 Acetyl-CoA <=> CoA + Acetoacetyl-CoA, EC 2.3.1.9, 2.3.1.16
   2 C00024_Acetyl-CoA <=> C00010_CoA + C00332_Acetoacetyl-CoA  (cytoplasmic)
   Genes: CPAR2_800020 or CPAR2_212810 or CPAR2_503690 or CPAR2_212970

6. Lauroyl-CoA + Acetyl-CoA <=> CoA + 3-Oxotetradecanoyl-CoA, EC 2.3.1.16
   C00024_Acetyl-CoA + C01832_Lauroyl-CoA <=> C05261_3-Oxotetradecanoyl-CoA + C00010_CoA  (cytoplasmic)
   Genes: CPAR2_212970 or CPAR2_800020 or CPAR2_503690

7. Hexanoyl-CoA + Acetyl-CoA <=> CoA + 3-Oxooctanoyl-CoA, EC 2.3.1.16
   C00024_Acetyl-CoA + C05270_Hexanoyl-CoA <=> C00010_CoA + C05267_3-Oxooctanoyl-CoA  (cytoplasmic)
   Genes: CPAR2_212970 or CPAR2_800020 or CPAR2_503690

8. Decanoyl-CoA + Acetyl-CoA <=> CoA + 3-Oxododecanoyl-CoA, EC 1.1.1.35, 1.1.1.211
   C00024_Acetyl-CoA + C05274_Decanoyl-CoA <=> C05263_3-Oxododecanoyl-CoA + C00010_CoA  (cytoplasmic)

9. ATP + Hexadecanoic acid + CoA => AMP + Palmitoyl-CoA + Diphosphate, EC 6.2.1.3
   C00002_ATP + C00010_CoA + C00249_Hexadecanoic acid => C00020_AMP + C00154_Palmitoyl-CoA + C00013_Diphosphate  (cytoplasmic)
   Genes: CPAR2_102550 or CPAR2_805390 or CPAR2_500820 or CPAR2_807230 or CPAR2_805410 or CPAR2_805400 or CPAR2_805420 or CPAR2_102570 or CPAR2_200640 or CPAR2_701660 or CPAR2_807240 or CPAR2_102560

10. Palmitoyl-CoA + FAD <=> trans-Hexadec-2-enoyl-CoA + FADH2, EC 1.3.8.7, 1.3.8.8, 1.3.8.9, 1.3.3.6
   C00154_Palmitoyl-CoA + C00016_FAD <=> C05272_trans-Hexadec-2-enoyl-CoA + C01352_FADH2  (cytoplasmic)
   Genes: CPAR2_807710 or CPAR2_807700 or CPAR2_807600 or CPAR2_807720

11. Hexanoyl-CoA + FAD <=> trans-Hex-2-enoyl-CoA + FADH2, EC 1.3.8.1, 1.3.8.7, 1.3.8.8, 1.3.3.6
   C00016_FAD + C05270_Hexanoyl-CoA <=> C05271_trans-Hex-2-enoyl-CoA + C01352_FADH2  (cytoplasmic)
   Genes: CPAR2_807600 or CPAR2_807720 or CPAR2_807710 or CPAR2_807700

12. FADH2 + Crotonoyl-CoA => Butanoyl-CoA + FAD, EC 1.3.8.1, 1.3.8.7, 1.3.3.6
   C00877_Crotonoyl-CoA + C01352_FADH2 => C00136_Butanoyl-CoA + C00016_FAD  (cytoplasmic)
   Genes: CPAR2_807720 or CPAR2_807600 or CPAR2_807710 or CPAR2_807700

13. Octanoyl-CoA + FAD <=> trans-Oct-2-enoyl-CoA + FADH2, EC 1.3.8.7, 1.3.8.8, 1.3.3.6
   C00016_FAD + C01944_Octanoyl-CoA <=> C05276_trans-Oct-2-enoyl-CoA + C01352_FADH2  (cytoplasmic)
   Genes: CPAR2_807600 or CPAR2_807700 or CPAR2_807720 or CPAR2_807710

14. Tetradecanoyl-CoA + FAD <=> trans-Tetradec-2-enoyl-CoA + FADH2, EC 1.3.8.7, 1.3.8.8, 1.3.8.9, 1.3.3.6
   C02593_Tetradecanoyl-CoA + C00016_FAD <=> C05273_trans-Tetradec-2-enoyl-CoA + C01352_FADH2  (cytoplasmic)
   Genes: CPAR2_807700 or CPAR2_807600 or CPAR2_807720 or CPAR2_807710

15. Decanoyl-CoA + FAD <=> trans-Dec-2-enoyl-CoA + FADH2, EC 1.3.8.7, 1.3.8.8, 1.3.3.6
   C05274_Decanoyl-CoA + C00016_FAD <=> C05275_trans-Dec-2-enoyl-CoA + C01352_FADH2  (cytoplasmic)
   Genes: CPAR2_807700 or CPAR2_807600 or CPAR2_807720 or CPAR2_807710

16. Lauroyl-CoA + FAD <=> 2-trans-Dodecenoyl-CoA + FADH2, EC 1.3.8.7, 1.3.8.8, 1.3.3.6
   C01832_Lauroyl-CoA + C00016_FAD <=> C03221_2-trans-Dodecenoyl-CoA + C01352_FADH2  (cytoplasmic)
   Genes: CPAR2_807710 or CPAR2_807600 or CPAR2_807720 or CPAR2_807700

17. ATP + Hexadecanoic acid + CoA => AMP + Palmitoyl-CoA + Diphosphate, EC 6.2.1.3
   C00002_ATP + C00249_Hexadecanoic acid + C00010_CoA => C00154_Palmitoyl-CoA + C00013_Diphosphate + C00020_AMP  (peroxisome)
   Genes: CPAR2_805390 or CPAR2_102560 or CPAR2_805410 or CPAR2_102570 or CPAR2_807240 or CPAR2_500820 or CPAR2_701660 or CPAR2_102550 or CPAR2_807230 or CPAR2_805420 or CPAR2_805400 or CPAR2_200640

Genes: CPAR2_807600, CPAR2_807720, CPAR2_807710, CPAR2_807700, CPAR2_205570, CPAR2_205560, CPAR2_205500, CPAR2_800020, CPAR2_503690, CPAR2_212970, CPAR2_212810, CPAR2_805390, CPAR2_102560, CPAR2_805410, CPAR2_102570, CPAR2_807240, CPAR2_500820, CPAR2_701660, CPAR2_102550, CPAR2_807230, CPAR2_805420, CPAR2_805400, CPAR2_200640

Subsystem: Fatty acid degradation